Transport in an organism or community that the file does not name
Subsystem of NT5014 (franciscozorrilla/melanie_screen_GEMs), a genome-scale metabolic model of an organism or community that the file does not name. It holds 141 reactions and 49 genes.
The model file names no subsystems; reactions are grouped by the subsystem or pathway that their identifiers have in BiGG, VMH, KEGG or MetaCyc, so a group may be only a fragment of its pathway.

1. 2 Phosphoglycolate transport inout via proton symport
   H+ [extracellular space] + 2-Phosphoglycolate [extracellular space] ⇌ 2-Phosphoglycolate [cytosol] + H+ [cytosol]

2. 3  AMP transport inout via proton symport
   3'-AMP [extracellular space] + H+ [extracellular space] ⇌ H+ [cytosol] + 3'-AMP [cytosol]

3. 3  CMP transport in via proton symport
   3'-cmp [extracellular space] + H+ [extracellular space] ⇌ H+ [cytosol] + 3'-cmp [cytosol]

4. Guanosine 3  phsophate transport inout via proton symport
   3'-GMP [extracellular space] + H+ [extracellular space] ⇌ H+ [cytosol] + 3'-GMP [cytosol]

5. 3  UMP transport in via proton symport
   3'-UMP [extracellular space] + H+ [extracellular space] ⇌ H+ [cytosol] + 3'-UMP [cytosol]

6. 6 Phospho D gluconate transport inout via proton symport
   H+ [extracellular space] + 6-Phospho-D-gluconate [extracellular space] ⇌ 6-Phospho-D-gluconate [cytosol] + H+ [cytosol]

7. L arabinitol transport via passive diffusion
   L Arabinitol [extracellular space] ⇌ L Arabinitol [cytosol]

8. 4 aminobenzoate extracellular to cytosol
   4-Aminobenzoate [extracellular space] ⇌ 4-Aminobenzoate [cytosol]

9. N-Acetyl-D-glucosamine transport via PEP:Pyr PTS
   Phosphoenolpyruvate [cytosol] + N-Acetyl-D-glucosamine [extracellular space] → N-Acetyl-D-glucosamine 6-phosphate [cytosol] + Pyruvate [cytosol]

10. Adenosine transport in via proton symport
   Adenosine [extracellular space] + H+ [extracellular space] → Adenosine [cytosol] + H+ [cytosol]
   Genes: NZ_DS499580_1_346

11. L-alanine transport via ABC system
   ATP [cytosol] + H2O [cytosol] + L-Alanine [extracellular space] → ADP [cytosol] + L-Alanine [cytosol] + H+ [cytosol] + Phosphate [cytosol]
   Genes: NZ_DS499579_1_270

12. ARB Dabc
   ATP [cytosol] + H2O [cytosol] + D Arabinose [extracellular space] → ADP [cytosol] + H+ [cytosol] + Phosphate [cytosol] + D Arabinose [cytosol]

13. L asparagine reversible transport via proton symport
   L-Asparagine [extracellular space] + H+ [extracellular space] ⇌ L-Asparagine [cytosol] + H+ [cytosol]

14. Butanesulfonate transport via ABC system
   ATP [cytosol] + H2O [cytosol] + Butanesulfonate [extracellular space] → ADP [cytosol] + H+ [cytosol] + Phosphate [cytosol] + Butanesulfonate [cytosol]
   Genes: NZ_DS499577_1_428

15. Calcium efflux  via ABC system, EC 3.6.3, 3.6.3.8
   ATP [cytosol] + Calcium [cytosol] + H2O [cytosol] → ADP [cytosol] + H+ [cytosol] + Phosphate [cytosol] + Calcium [extracellular space]
   Genes: NZ_DS499581_1_47

16. Cadmium transport out via ABC system, EC 3.6.3.46
   ATP [cytosol] + Cadmium [cytosol] + H2O [cytosol] → ADP [cytosol] + H+ [cytosol] + Phosphate [cytosol] + Cadmium [extracellular space]
   Genes: NZ_DS499580_1_221

17. Citrulline reversible transport via proton symport
   H+ [extracellular space] + L-Citrulline [extracellular space] ⇌ L-Citrulline [cytosol] + H+ [cytosol]

18. Chloride transport via proton antiport (2:1) (periplasm)
   H+ [cytosol] + 2 Chloride [extracellular space] ⇌ 2 Chloride [cytosol] + H+ [extracellular space]

19. COAt
   CoA [extracellular space] ⇌ CoA [cytosol]

20. Chromate transport out via proton antiport
   H+ [extracellular space] + Chromate [cytosol] → H+ [cytosol] + Chromate [extracellular space]
   Genes: NZ_DS499580_1_339

21. Cytosine transport in via proton symport
   Cytosine [extracellular space] + H+ [extracellular space] → Cytosine [cytosol] + H+ [cytosol]

22. L-cysteine transport via ABC system, EC 3.6.3.21
   ATP [cytosol] + H2O [cytosol] + L-Cysteine [extracellular space] → ADP [cytosol] + L-Cysteine [cytosol] + H+ [cytosol] + Phosphate [cytosol]

23. Cys Gly transport in via symport
   Cys-Gly [extracellular space] + H+ [extracellular space] → Cys-Gly [cytosol] + H+ [cytosol]

24. Cytidine transport in via proton symport
   Cytidine [extracellular space] + H+ [extracellular space] → Cytidine [cytosol] + H+ [cytosol]
   Genes: NZ_DS499580_1_346

25. D-alanine transport via proton symport
   D-Alanine [extracellular space] + H+ [extracellular space] ⇌ D-Alanine [cytosol] + H+ [cytosol]

26. Dodecanoate transport via proton symport
   Dodecanoate (n-C12:0) [periplasm] + H+ [periplasm] → Dodecanoate (n-C12:0) [cytosol] + H+ [cytosol]

27. Dextrin transport in via proton symport
   H+ [extracellular space] + Dextrin [extracellular space] → H+ [cytosol] + Dextrin [cytosol]

28. Dihydroxyacetone transport via facilitated diffusion
   Dihydroxyacetone [extracellular space] ⇌ Dihydroxyacetone [cytosol]

29. Dipeptide transport via ABC system  cgly
   ATP [cytosol] + H2O [cytosol] + Cys-Gly [extracellular space] → ADP [cytosol] + Cys-Gly [cytosol] + H+ [cytosol] + Phosphate [cytosol]

30. Ethanesulfonate transport via ABC system
   ATP [cytosol] + H2O [cytosol] + Ethanesulfonate [extracellular space] → ADP [cytosol] + H+ [cytosol] + Phosphate [cytosol] + Ethanesulfonate [cytosol]
   Genes: NZ_DS499577_1_428

31. Ethanol transport out via proton antiport
   Ethanol [cytosol] + H+ [extracellular space] → H+ [cytosol] + Ethanol [extracellular space]

32. Fructose 6 phosphate transport via phosphate antiport
   2 Phosphate [cytosol] + D-Fructose 6-phosphate [extracellular space] → D-Fructose 6-phosphate [cytosol] + 2 Phosphate [extracellular space]

33. Iron (II) transport via ABC system
   ATP [cytosol] + H2O [cytosol] + Fe2+ [extracellular space] → ADP [cytosol] + Fe2+ [cytosol] + H+ [cytosol] + Phosphate [cytosol]
   Genes: NZ_DS499577_1_263 or NZ_DS499577_1_392

34. Iron (III) transport via ABC system, EC 3.6.3.30
   ATP [cytosol] + H2O [cytosol] + Fe3+ [extracellular space] → ADP [cytosol] + Fe3+ [cytosol] + H+ [cytosol] + Phosphate [cytosol]

35. Ferric iron uptake, plasma membrane
   Fe3+ [extracellular space] → Fe3+ [cytosol]

36. Iron  III  dicitrate transport via ABC system
   ATP [cytosol] + H2O [cytosol] + 2 Citrate [extracellular space] + Fe3+ [extracellular space] → ADP [cytosol] + 2 Citrate [cytosol] + Fe3+ [cytosol] + H+ [cytosol] + Phosphate [cytosol]
   Genes: NZ_DS499577_1_364 or NZ_DS499580_1_58 or (NZ_DS499579_1_143 and NZ_DS499579_1_144) or (NZ_DS499579_1_142 and NZ_DS499579_1_143 and NZ_DS499579_1_144)

37. Folate transport via proton simport
   H+ [extracellular space] + Folate [extracellular space] ⇌ H+ [cytosol] + Folate [cytosol]

38. Glucose 1 phosphate transport via phosphate antiport
   2 Phosphate [cytosol] + D-Glucose 1-phosphate [extracellular space] → D-Glucose 1-phosphate [cytosol] + 2 Phosphate [extracellular space]

39. Glucose-6-phosphate transport via phosphate antiport
   2 Phosphate [cytosol] + D-Glucose 6-phosphate [extracellular space] → D-Glucose 6-phosphate [cytosol] + 2 Phosphate [extracellular space]

40. D galactose transport in via proton symport
   D-Galactose [extracellular space] + H+ [extracellular space] → D-Galactose [cytosol] + H+ [cytosol]
   Genes: NZ_DS499577_1_169

41. Galactitol transport via PEP:Pyr PTS
   Phosphoenolpyruvate [cytosol] + Galactitol [extracellular space] → Galactitol 1-phosphate [cytosol] + Pyruvate [cytosol]

42. D-glucuronate transport via proton symport, reversible
   D-Glucuronate [extracellular space] + H+ [extracellular space] ⇌ D-Glucuronate [cytosol] + H+ [cytosol]

43. L-glutamine transport via ABC system, EC 3.6.3.21
   ATP [cytosol] + H2O [cytosol] + L-Glutamine [extracellular space] → ADP [cytosol] + L-Glutamine [cytosol] + H+ [cytosol] + Phosphate [cytosol]
   Genes: NZ_DS499577_1_1076 or NZ_DS499577_1_386 or NZ_DS499579_1_230

44. L-glutamate transport via ABC system, EC 3.6.3.21
   ATP [cytosol] + H2O [cytosol] + L-Glutamate [extracellular space] → ADP [cytosol] + L-Glutamate [cytosol] + H+ [cytosol] + Phosphate [cytosol]
   Genes: NZ_DS499577_1_1076

45. Na+/glutamate symport
   L-Glutamate [extracellular space] + Sodium [extracellular space] → L-Glutamate [cytosol] + Sodium [cytosol]

46. Glycerol 3 phosphate transport in via proton symport
   Glycerol 3-phosphate [extracellular space] + H+ [extracellular space] → Glycerol 3-phosphate [cytosol] + H+ [cytosol]

47. Glycine transport via ABC system
   ATP [cytosol] + H2O [cytosol] + Glycine [periplasm] → ADP [cytosol] + Glycine [cytosol] + H+ [cytosol] + Phosphate [cytosol]
   Genes: NZ_DS499577_1_1076 or NZ_DS499579_1_230

48. Glycerol-3-phosphate : phosphate antiporter
   Phosphate [cytosol] + Glycerol 3-phosphate [extracellular space] → Glycerol 3-phosphate [cytosol] + Phosphate [extracellular space]

49. Glycogen transport in
   Glycogen [extracellular space] → Glycogen [cytosol]

50. Hexadecanoate transport via proton symport
   H+ [periplasm] + Hexadecanoate (n-C16:0) [periplasm] → H+ [cytosol] + Hexadecanoate (n-C16:0) [cytosol]
   Genes: NZ_DS499577_1_400 or NZ_DS499581_1_60

51. Heme transport via ABC system, EC 3.6.3.41
   ATP [cytosol] + H2O [cytosol] + Protoheme [extracellular space] → ADP [cytosol] + H+ [cytosol] + Protoheme [cytosol] + Phosphate [cytosol]

52. L-histidine transport via ABC system, EC 3.6.3.21
   ATP [cytosol] + H2O [cytosol] + L-Histidine [extracellular space] → ADP [cytosol] + H+ [cytosol] + L-Histidine [cytosol] + Phosphate [cytosol]

53. L histidine reversible transport via proton symport
   H+ [extracellular space] + L-Histidine [extracellular space] ⇌ H+ [cytosol] + L-Histidine [cytosol]

54. Ydroxyphenylacetate transport in via proton symporter
   H+ [extracellular space] + 4-Hydroxyphenylacetate [extracellular space] ⇌ H+ [cytosol] + 4-Hydroxyphenylacetate [cytosol]

55. L-isoleucine transport via ABC system
   ATP [cytosol] + H2O [cytosol] + L-Isoleucine [extracellular space] → ADP [cytosol] + H+ [cytosol] + L-Isoleucine [cytosol] + Phosphate [cytosol]
   Genes: NZ_DS499579_1_270

56. Inosine transport in via proton symport
   H+ [extracellular space] + Inosine [extracellular space] → H+ [cytosol] + Inosine [cytosol]
   Genes: NZ_DS499580_1_346

57. Isethionate transport via ABC system
   ATP [cytosol] + H2O [cytosol] + Isethionate [extracellular space] → ADP [cytosol] + H+ [cytosol] + Phosphate [cytosol] + Isethionate [cytosol]
   Genes: NZ_DS499577_1_428

58. Lactose transport via PEP:Pyr PTS
   Phosphoenolpyruvate [cytosol] + Lactose [extracellular space] → Pyruvate [cytosol] + Lactose-6-phosphate [cytosol]

59. Lactose transport via ABC system (import)
   ATP [cytosol] + H2O [cytosol] + Lactose [extracellular space] → ADP [cytosol] + H+ [cytosol] + Lactose [cytosol] + Phosphate [cytosol]

60. Cysteate transport via ABC system
   ATP [cytosol] + H2O [cytosol] + L-Cysteate [extracellular space] → ADP [cytosol] + H+ [cytosol] + Phosphate [cytosol] + L-Cysteate [cytosol]
   Genes: NZ_DS499577_1_428

61. L-leucine transport via ABC system
   ATP [cytosol] + H2O [cytosol] + L-Leucine [extracellular space] → ADP [cytosol] + H+ [cytosol] + L-Leucine [cytosol] + Phosphate [cytosol]
   Genes: NZ_DS499579_1_270

62. L-leucine transport in via sodium symport
   L-Leucine [periplasm] + Sodium [periplasm] ⇌ L-Leucine [cytosol] + Sodium [cytosol]

63. L lysine transport out via proton antiport reversible
   L-Lysine [cytosol] + H+ [extracellular space] → H+ [cytosol] + L-Lysine [extracellular space]

64. L malate reversible transport via proton symport
   H+ [extracellular space] + L-Malate [extracellular space] ⇌ H+ [cytosol] + L-Malate [cytosol]

65. Namalate symporter
   L-Malate [extracellular space] + Sodium [extracellular space] → L-Malate [cytosol] + Sodium [cytosol]

66. Maltose transport via ABC system, EC 3.6.3.19
   ATP [cytosol] + H2O [cytosol] + Maltose [extracellular space] → ADP [cytosol] + H+ [cytosol] + Maltose [cytosol] + Phosphate [cytosol]
   Genes: NZ_DS499579_1_335

67. MALTHPabc
   ATP [cytosol] + H2O [cytosol] + Maltoheptaose [extracellular space] → ADP [cytosol] + H+ [cytosol] + Maltoheptaose [cytosol] + Phosphate [cytosol]

68. Maltohexaose transport via ABC system
   ATP [cytosol] + H2O [cytosol] + Maltohexaose [extracellular space] → ADP [cytosol] + H+ [cytosol] + Maltohexaose [cytosol] + Phosphate [cytosol]
   Genes: NZ_DS499579_1_335

69. Maltotriose transport via ABC system, EC 3.6.3
   ATP [cytosol] + H2O [cytosol] + Maltotriose [extracellular space] → ADP [cytosol] + H+ [cytosol] + Maltotriose [cytosol] + Phosphate [cytosol]
   Genes: NZ_DS499579_1_335

70. MAN1P transport inout via proton symport
   H+ [extracellular space] + D-Mannose 1-phosphate [extracellular space] ⇌ H+ [cytosol] + D-Mannose 1-phosphate [cytosol]

71. MAN6P transport inout via proton symport
   H+ [extracellular space] + D-Mannose 6-phosphate [extracellular space] ⇌ H+ [cytosol] + D-Mannose 6-phosphate [cytosol]

72. D-mannose transport via PEP:Pyr PTS
   Phosphoenolpyruvate [cytosol] + D-Mannose [extracellular space] → D-Mannose 6-phosphate [cytosol] + Pyruvate [cytosol]

73. Melibiose transport via ABC system (import)
   ATP [cytosol] + H2O [cytosol] + Melibiose [extracellular space] → ADP [cytosol] + H+ [cytosol] + Melibiose [cytosol] + Phosphate [cytosol]

74. L-methionine transport via ABC system
   ATP [cytosol] + H2O [cytosol] + L-Methionine [extracellular space] → ADP [cytosol] + H+ [cytosol] + L-Methionine [cytosol] + Phosphate [cytosol]
   Genes: NZ_DS499579_1_174 or NZ_DS499579_1_230

75. L methionine S oxide transport via ABC system
   ATP [cytosol] + H2O [cytosol] + L Methionine S oxide [extracellular space] → ADP [cytosol] + H+ [cytosol] + Phosphate [cytosol] + L Methionine S oxide [cytosol]
   Genes: NZ_DS499579_1_174 or NZ_DS499579_1_230

76. L methionine R oxide transport via ABC system
   ATP [cytosol] + H2O [cytosol] + L methionine R oxide [extracellular space] → ADP [cytosol] + H+ [cytosol] + Phosphate [cytosol] + L methionine R oxide [cytosol]
   Genes: NZ_DS499579_1_174 or NZ_DS499579_1_230

77. Magnesium transport in/out via permease (no H+)
   Magnesium [extracellular space] → Magnesium [cytosol]
   Genes: NZ_DS499577_1_67

78. Manganese transport via ABC system, EC 3.6.3.35
   ATP [cytosol] + H2O [cytosol] + Mn2+ [extracellular space] → ADP [cytosol] + H+ [cytosol] + Mn2+ [cytosol] + Phosphate [cytosol]
   Genes: NZ_DS499579_1_335 or (NZ_DS499579_1_237 and NZ_DS499579_1_238 and NZ_DS499579_1_305)

79. Methanesulfonate transport via ABC system
   ATP [cytosol] + H2O [cytosol] + Methanesulfonate [extracellular space] → ADP [cytosol] + H+ [cytosol] + Methanesulfonate [cytosol] + Phosphate [cytosol]
   Genes: NZ_DS499577_1_428

80. NADH: quinone oxidoreductas, NQR-type
   4 H+ [cytosol] + Sodium [cytosol] + NADH [cytosol] + Ubiquinone-8 [cytosol] → NAD+ [cytosol] + Ubiquinol-8 [cytosol] + 3 H+ [periplasm] + Sodium [periplasm]
   Genes: NZ_DS499577_1_335 and NZ_DS499577_1_336 and NZ_DS499577_1_338 and NZ_DS499577_1_339 and NZ_DS499577_1_340

81. Sodium proton antiporter (H:NA is 2)
   Sodium [cytosol] + 2 H+ [extracellular space] → 2 H+ [cytosol] + Sodium [extracellular space]
   Genes: NZ_DS499581_1_28

82. Active co2 transporter facilitator (periplasm)
   3 H+ [cytosol] + H2O [cytosol] + NADPH [cytosol] + CO2 [periplasm] + Plastoquinone [periplasm] → Bicarbonate [cytosol] + NADP+ [cytosol] + 3 H+ [periplasm] + Plastoquinol [periplasm]
   Genes: NZ_DS499579_1_337 and NZ_DS499579_1_340 and NZ_DS499579_1_343 and NZ_DS499579_1_345 and NZ_DS499579_1_346

83. Nickel transport via ABC system, EC 3.6.3.24
   ATP [cytosol] + H2O [cytosol] + Nickel [extracellular space] → ADP [cytosol] + H+ [cytosol] + Nickel [cytosol] + Phosphate [cytosol]
   Genes: NZ_DS499577_1_1076 or NZ_DS499580_1_173

84. O-antigen unit (O5) translocase
   H+ [periplasm] + Undecaprenyl diphosphate galactose-rhamnose-mannose-abequose-acetyl [cytosol] → H+ [cytosol] + Undecaprenyl diphosphate galactose-rhamnose-mannose-abequose-acetyl [periplasm]

85. O-antigen unit (O5) translocase
   Undecaprenyl diphosphate galactose-rhamnose-mannose-abequose-acetyl [periplasm] → Undecaprenyl diphosphate galactose-rhamnose-mannose-abequose-acetyl [extracellular space]

86. Octadecanoate transport via proton symport
   H+ [periplasm] + Octadecanoate (n-C18:0) [periplasm] → H+ [cytosol] + Octadecanoate (n-C18:0) [cytosol]

87. Octadecenoate transport via proton symport
   H+ [periplasm] + Octadecenoate (n-C18:1) [periplasm] → H+ [cytosol] + Octadecenoate (n-C18:1) [cytosol]

88. Ornithine transport in via proton symport
   H+ [extracellular space] + L Ornithine [extracellular space] → H+ [cytosol] + L Ornithine [cytosol]

89. PACt2r
   H+ [extracellular space] + Phenylacetic acid [extracellular space] ⇌ H+ [cytosol] + Phenylacetic acid [cytosol]

90. Palatinose transport in via proton symport
   H+ [extracellular space] + Palatinose [extracellular space] → H+ [cytosol] + Palatinose [cytosol]

91. Pdima translocase
   Phthiocerol dimycocerosate A (Mtb) [cytosol] → Phthiocerol dimycocerosate A (Mtb) [extracellular space]

92. PHDCAt
   Phenol palmitic acid [extracellular space] ⇌ Phenol palmitic acid [cytosol]

93. L phenylalanine reversible transport via proton symport
   H+ [extracellular space] + L-Phenylalanine [extracellular space] ⇌ H+ [cytosol] + L-Phenylalanine [cytosol]

94. Phosphate transport via ABC system, EC 3.6.3.27
   ATP [cytosol] + H2O [cytosol] + Phosphate [extracellular space] → ADP [cytosol] + H+ [cytosol] + 2 Phosphate [cytosol]
   Genes: NZ_DS499577_1_228 or NZ_DS499579_1_270

95. Phosphate transport in/out via three Na+ symporter
   3 Sodium [extracellular space] + Phosphate [extracellular space] → 3 Sodium [cytosol] + Phosphate [cytosol]

96. Ppdima translocase
   Phenol phthiocerol dimycocerosate (Mtb) [cytosol] → Phenol phthiocerol dimycocerosate (Mtb) [extracellular space]

97. D O Phosphoserine transport inout via proton symport
   H+ [extracellular space] + D-O-Phosphoserine [extracellular space] ⇌ H+ [cytosol] + D-O-Phosphoserine [cytosol]

98. Putrescine transport via ABC system, EC 3.6.3.31
   ATP [cytosol] + H2O [cytosol] + Putrescine [extracellular space] → ADP [cytosol] + H+ [cytosol] + Phosphate [cytosol] + Putrescine [cytosol]
   Genes: NZ_DS499579_1_335

99. Agmatine/putrescine antiporter (periplasm)
   Putrescine [cytosol] + Agmatine [periplasm] ⇌ Agmatine [cytosol] + Putrescine [periplasm]

100. QUINtex
   Quinate [extracellular space] ⇌ Quinate [periplasm]

101. Raffinose transport in via proton symport
   H+ [extracellular space] + Raffinose [extracellular space] → H+ [cytosol] + Raffinose [cytosol]

102. D-ribose transport via ABC system, EC 3.6.3.17
   ATP [cytosol] + H2O [cytosol] + D-Ribose [extracellular space] → ADP [cytosol] + H+ [cytosol] + Phosphate [cytosol] + D-Ribose [cytosol]
   Genes: NZ_DS499579_1_335

103. Nicotinamide riboside transport into periplasm
   N Ribosylnicotinamide C11H15N2O5 [extracellular space] → N Ribosylnicotinamide C11H15N2O5 [periplasm]

104. Nicotinamide riboside transport
   N Ribosylnicotinamide C11H15N2O5 [periplasm] → N Ribosylnicotinamide C11H15N2O5 [cytosol]
   Genes: NZ_DS499577_1_180

105. Ferredoxin:NAD oxidoreductase ( 2 protons traslocation)
   3 H+ [cytosol] + NAD+ [cytosol] + Ferredoxin (reduced form 4:2) [cytosol] → NADH [cytosol] + 2 H+ [extracellular space] + Ferredoxin (oxidized form 4:2) [cytosol]
   Genes: NZ_DS499579_1_55 and NZ_DS499579_1_56 and NZ_DS499579_1_57 and NZ_DS499579_1_58 and NZ_DS499579_1_59 and NZ_DS499579_1_60

106. L-serine transport via ABC system (periplasm)
   ATP [cytosol] + H2O [cytosol] + L-Serine [periplasm] → ADP [cytosol] + H+ [cytosol] + Phosphate [cytosol] + L-Serine [cytosol]
   Genes: NZ_DS499579_1_230

107. SKMt2
   H+ [extracellular space] + Shikimate [extracellular space] ⇌ H+ [cytosol] + Shikimate [cytosol]

108. Sulfate transport in via proton symport
   H+ [extracellular space] + Sulfate [extracellular space] → H+ [cytosol] + Sulfate [cytosol]
   Genes: NZ_DS499579_1_102

109. Spermidine transport via ABC system, EC 3.6.3.31
   ATP [cytosol] + H2O [cytosol] + Spermidine [extracellular space] → ADP [cytosol] + H+ [cytosol] + Phosphate [cytosol] + Spermidine [cytosol]
   Genes: NZ_DS499579_1_335

110. Spermidine transport in via proton symport
   H+ [periplasm] + Spermidine [periplasm] → H+ [cytosol] + Spermidine [cytosol]

111. Sulfur diffusion
   Sulfur [extracellular space] ⇌ Sulfur [cytosol]
   Genes: none (spontaneous)

112. Succinate efflux via proton symport
   H+ [cytosol] + Succinate [cytosol] → H+ [extracellular space] + Succinate [extracellular space]

113. Sucrose transport via PEP:Pyr PTS
   Phosphoenolpyruvate [cytosol] + Sucrose [extracellular space] → Pyruvate [cytosol] + Sucrose 6-phosphate [cytosol]

114. Sucrose ABC transporter (periplasm)
   ATP [cytosol] + H2O [cytosol] + Sucrose [periplasm] → ADP [cytosol] + H+ [cytosol] + Phosphate [cytosol] + Sucrose [cytosol]

115. Sulfoacetate transport via ABC system
   ATP [cytosol] + H2O [cytosol] + Sulfoacetate [extracellular space] → ADP [cytosol] + H+ [cytosol] + Phosphate [cytosol] + Sulfoacetate [cytosol]
   Genes: NZ_DS499577_1_428

116. Sulfate transport via ABC system, EC 3.6.3.25
   ATP [cytosol] + H2O [cytosol] + Sulfate [extracellular space] → ADP [cytosol] + H+ [cytosol] + Phosphate [cytosol] + Sulfate [cytosol]
   Genes: NZ_DS499579_1_335

117. Taurine transport via ABC system, EC 3.6.3.36
   ATP [cytosol] + H2O [cytosol] + Taurine [extracellular space] → ADP [cytosol] + H+ [cytosol] + Phosphate [cytosol] + Taurine [cytosol]
   Genes: NZ_DS499577_1_428

118. Thiamine transport via ABC system
   ATP [cytosol] + H2O [cytosol] + Thiamin [extracellular space] → ADP [cytosol] + H+ [cytosol] + Phosphate [cytosol] + Thiamin [cytosol]

119. Thymidine transport in via proton symport
   H+ [extracellular space] + Thymidine [extracellular space] → H+ [cytosol] + Thymidine [cytosol]
   Genes: NZ_DS499580_1_346

120. Thymine transport inout via proton symport
   H+ [extracellular space] + Thymine [extracellular space] ⇌ H+ [cytosol] + Thymine [cytosol]

121. L threonine reversible transport via proton symport
   H+ [extracellular space] + L-Threonine [extracellular space] ⇌ H+ [cytosol] + L-Threonine [cytosol]
   Genes: NZ_DS499579_1_219

122. Trehalose transport via PEP:Pyr PTS, EC 2.7.1.69
   Phosphoenolpyruvate [cytosol] + Trehalose [extracellular space] → Pyruvate [cytosol] + Alpha,alpha'-Trehalose 6-phosphate [cytosol]

123. L tryptophan reversible transport via proton symport
   H+ [extracellular space] + L-Tryptophan [extracellular space] ⇌ H+ [cytosol] + L-Tryptophan [cytosol]

124. Thiosulfate transport via ABC system, EC 3.6.3.25
   ATP [cytosol] + H2O [cytosol] + Thiosulfate [extracellular space] → ADP [cytosol] + H+ [cytosol] + Phosphate [cytosol] + Thiosulfate [cytosol]
   Genes: NZ_DS499579_1_335

125. Tetradecanoate transport via proton symport
   H+ [periplasm] + Tetradecanoate (n-C14:0) [periplasm] → H+ [cytosol] + Tetradecanoate (n-C14:0) [cytosol]

126. Trithionate transport
   Trithionate [extracellular space] → Trithionate [periplasm]

127. UMP transport in via proton symport
   H+ [extracellular space] + UMP [extracellular space] ⇌ H+ [cytosol] + UMP [cytosol]

128. Uracil transport in via proton symport
   H+ [extracellular space] + Uracil [extracellular space] → H+ [cytosol] + Uracil [cytosol]

129. Urate permease
   H+ [extracellular space] + Urate [extracellular space] ⇌ H+ [cytosol] + Urate [cytosol]

130. L-valine transport via ABC system
   ATP [cytosol] + H2O [cytosol] + L-Valine [extracellular space] → ADP [cytosol] + H+ [cytosol] + Phosphate [cytosol] + L-Valine [cytosol]
   Genes: NZ_DS499579_1_270

131. Xanthine transport in via proton symport
   H+ [extracellular space] + Xanthine [extracellular space] → H+ [cytosol] + Xanthine [cytosol]

132. D-xylose transport via ABC system
   ATP [cytosol] + H2O [cytosol] + D-Xylose [extracellular space] → ADP [cytosol] + H+ [cytosol] + Phosphate [cytosol] + D-Xylose [cytosol]
   Genes: NZ_DS499579_1_335

133. Zinc transport via ABC system, EC 3.6.3.5
   ATP [cytosol] + H2O [cytosol] + Zinc [extracellular space] → ADP [cytosol] + H+ [cytosol] + Phosphate [cytosol] + Zinc [cytosol]
   Genes: NZ_DS499579_1_335 or (NZ_DS499579_1_237 and NZ_DS499579_1_238 and NZ_DS499579_1_305)

134. Acetoin transport via ABC system
   ATP [cytosol] + H2O [cytosol] + R Acetoin [extracellular space] → ADP [cytosol] + H+ [cytosol] + Phosphate [cytosol] + R Acetoin [cytosol]
   Genes: NZ_DS499577_1_1076 and NZ_DS499577_1_622

135. Acetoin efflux  via ABC system
   ATP [cytosol] + H2O [cytosol] + R Acetoin [cytosol] → ADP [cytosol] + H+ [cytosol] + Phosphate [cytosol] + R Acetoin [extracellular space]
   Genes: NZ_DS499577_1_1076 and NZ_DS499577_1_622

136. Cobalt transport via ABC system
   ATP [cytosol] + H2O [cytosol] + Co2+ [extracellular space] → ADP [cytosol] + Co2+ [cytosol] + H+ [cytosol] + Phosphate [cytosol]
   Genes: NZ_DS499579_1_230

137. Cobalt (Co+2) transport via diffusion (extracellular to cytoplasm)
   Co2+ [cytosol] ⇌ Co2+ [extracellular space]
   Genes: NZ_DS499577_1_67

138. Copper transport via ABC system, EC 3.6.3.4
   ATP [cytosol] + H2O [cytosol] + Cu2+ [extracellular space] → ADP [cytosol] + Cu2+ [cytosol] + H+ [cytosol] + Phosphate [cytosol]

139. Copper export via ATPase, EC 3.6.3.4
   ATP [cytosol] + Cu2+ [cytosol] + H2O [cytosol] → ADP [cytosol] + H+ [cytosol] + Phosphate [cytosol] + Cu2+ [extracellular space]
   Genes: NZ_DS499577_1_435

140. Fumarate reversible transport via symport
   Fumarate [extracellular space] + H+ [extracellular space] ⇌ Fumarate [cytosol] + H+ [cytosol]

141. FUMt3
   Fumarate [cytosol] + H+ [extracellular space] → H+ [cytosol] + Fumarate [extracellular space]